Glycerolipid metabolism in Saccharomyces cerevisiae S288C (part 3 of 3)
Subsystem of The Consensus Genome-Scale Metabolic Model of Yeast (cltorrealba/DC_dFBA_Zenteno), a genome-scale metabolic model of Saccharomyces cerevisiae S288C. It holds 365 reactions and 30 genes.

232. PE phospholipase A2 (1-18:0, 2-16:1), lipid particle (r_3326), EC 3.1.1.3
   H2O + phosphatidylethanolamine (1-18:0, 2-16:1) -> H+ + palmitoleate + 1-acylglycerophosphoethanolamine (18:0)  (lipid particle)
   Genes: TGL4 [YKR089C]
   Evidence: PMID 22345606

233. lysoPE (1-18:0) oleoyl-CoA acyltransferase, lipid particle (r_3314), EC 3.1.1.3
   oleoyl-CoA + 1-acylglycerophosphoethanolamine (18:0) -> CoA + phosphatidylethanolamine (1-18:0, 2-18:1)  (lipid particle)
   Genes: TGL3 [YMR313C]
   Evidence: PMID 20016004

234. PE phospholipase A2 (1-18:0, 2-18:1), lipid particle (r_3330), EC 3.1.1.3
   H2O + phosphatidylethanolamine (1-18:0, 2-18:1) -> H+ + oleate + 1-acylglycerophosphoethanolamine (18:0)  (lipid particle)
   Genes: TGL4 [YKR089C]
   Evidence: PMID 22345606

235. PE phospholipase A2 (1-18:1, 2-16:1), lipid particle (r_3327), EC 3.1.1.3
   H2O + phosphatidylethanolamine (1-18:1, 2-16:1) -> H+ + palmitoleate + 1-acylglycerophosphoethanolamine (18:1)  (lipid particle)
   Genes: TGL4 [YKR089C]
   Evidence: PMID 22345606

236. lysoPE (1-18:1) oleoyl-CoA acyltransferase, lipid particle (r_3315), EC 3.1.1.3
   oleoyl-CoA + 1-acylglycerophosphoethanolamine (18:1) -> CoA + phosphatidylethanolamine (1-18:1, 2-18:1)  (lipid particle)
   Genes: TGL3 [YMR313C]
   Evidence: PMID 20016004

237. PE phospholipase A2 (1-18:1, 2-18:1), lipid particle (r_3331), EC 3.1.1.3
   H2O + phosphatidylethanolamine (1-18:1, 2-18:1) -> H+ + oleate + 1-acylglycerophosphoethanolamine (18:1)  (lipid particle)
   Genes: TGL4 [YKR089C]
   Evidence: PMID 22345606

238. acyl-CoA:sn-glycerol-3-phosphate 1-O-acyltransferase (r_4277), EC 2.3.1.51
   Acyl-CoA + 1-acyl-sn-glycerol 3-phosphate <-> CoA + 1,2-diacyl-sn-glycerol 3-phosphate  (endoplasmic reticulum)
   Genes: ICT1 [YLR099C] or LOA1 [YPR139C]
   KEGG R00851; MetaNetX MNXR106715
   Note: added after new annotation (PR #142)

239. D-Glyceraldehyde:NAD+ oxidoreductase (r_4291), EC 1.2.1.3
   D-glyceraldehyde + H2O + NAD <-> 2 H+ + NADH + D-Glycerate  (cytoplasm)
   Genes: HFD1 [YMR110C]
   KEGG R01752; MetaNetX MNXR100310
   Note: added after new annotation (PR #142)

240. Glycerol-2-phosphate phosphohydrolase (r_4342), EC 3.1.3.19
   H2O + glycerol 2-phosphate(2-) -> glycerol + phosphate  (cytoplasm)
   KEGG R01043; MetaNetX MNXR99852
   Note: added after the Biolog update (PR #149); rhea:13105;glycerol 2-phosphate(2-)_P Source

241. glycerol-1-phosphate phosphohydrolase (r_4435)
   H2O + glycerol 1-phosphate -> glycerol + phosphate  (cytoplasm)
   Genes: GPP1 [YIL053W] or GPP2 [YER062C]
   KEGG R08658; MetaNetX MNXR112173
   Note: added after the Biolog update (PR #149); glycerol 1-phosphate_P Source

242. PA phosphatase (1-16:0, 2-16:1), vacuolar membrane (r_2352), EC 3.1.3.4, 3.1.3.81
   phosphatidate (1-16:0, 2-16:1) + H2O -> phosphate + diglyceride (1-16:0, 2-16:1) + 2 H+  (vacuolar membrane)
   Genes: DPP1 [YDR284C]
   Evidence: PMID 22345606
   Note: model.S(1658,1044) curated (PR #222)

243. PA phosphatase (1-16:0, 2-18:1), vacuolar membrane (r_2353), EC 3.1.3.4, 3.1.3.81
   H2O + phosphatidate (1-16:0, 2-18:1) -> phosphate + diglyceride (1-16:0, 2-18:1) + 2 H+  (vacuolar membrane)
   Genes: DPP1 [YDR284C]
   Evidence: PMID 22345606
   Note: model.S(1658,1045) curated (PR #222)

244. PA phosphatase (1-16:1, 2-16:1), vacuolar membrane (r_2354), EC 3.1.3.4, 3.1.3.81
   H2O + phosphatidate (1-16:1, 2-16:1) -> phosphate + diglyceride (1-16:1, 2-16:1) + 2 H+  (vacuolar membrane)
   Genes: DPP1 [YDR284C]
   Evidence: PMID 22345606
   Note: model.S(1658,1046) curated (PR #222)

245. PA phosphatase (1-16:1, 2-18:1), vacuolar membrane (r_2355), EC 3.1.3.4, 3.1.3.81
   H2O + phosphatidate (1-16:1, 2-18:1) -> phosphate + diglyceride (1-16:1, 2-18:1) + 2 H+  (vacuolar membrane)
   Genes: DPP1 [YDR284C]
   Evidence: PMID 22345606
   Note: model.S(1658,1047) curated (PR #222)

246. PA phosphatase (1-18:0, 2-16:1), vacuolar membrane (r_2356), EC 3.1.3.4, 3.1.3.81
   H2O + phosphatidate (1-18:0, 2-16:1) -> phosphate + diglyceride (1-18:0, 2-16:1) + 2 H+  (vacuolar membrane)
   Genes: DPP1 [YDR284C]
   Evidence: PMID 22345606
   Note: model.S(1658,1048) curated (PR #222)

247. PA phosphatase (1-18:0, 2-18:1), vacuolar membrane (r_2357), EC 3.1.3.4, 3.1.3.81
   H2O + phosphatidate (1-18:0, 2-18:1) -> phosphate + diglyceride (1-18:0, 2-18:1) + 2 H+  (vacuolar membrane)
   Genes: DPP1 [YDR284C]
   Evidence: PMID 22345606
   Note: model.S(1658,1049) curated (PR #222)

248. PA phosphatase (1-18:1, 2-16:1), vacuolar membrane (r_2358), EC 3.1.3.4, 3.1.3.81
   H2O + phosphatidate (1-18:1, 2-16:1) -> phosphate + diglyceride (1-18:1, 2-16:1) + 2 H+  (vacuolar membrane)
   Genes: DPP1 [YDR284C]
   Evidence: PMID 22345606
   Note: model.S(1658,1050) curated (PR #222)

249. PA phosphatase (1-18:1, 2-18:1), vacuolar membrane (r_2359), EC 3.1.3.4, 3.1.3.81
   H2O + phosphatidate (1-18:1, 2-18:1) -> phosphate + diglyceride (1-18:1, 2-18:1) + 2 H+  (vacuolar membrane)
   Genes: DPP1 [YDR284C]
   Evidence: PMID 22345606
   Note: model.S(1658,1051) curated (PR #222)

250. PA phosphatase (1-16:0, 2-16:1), Golgi membrane (r_2360), EC 3.1.3.-, 3.1.3.4
   phosphatidate (1-16:0, 2-16:1) + H2O -> phosphate + diglyceride (1-16:0, 2-16:1) + 2 H+  (Golgi membrane)
   Genes: LPP1 [YDR503C]
   Evidence: PMID 22345606
   Note: model.S(1640,1052) curated (PR #222)

251. PA phosphatase (1-16:0, 2-18:1), Golgi membrane (r_2361), EC 3.1.3.-, 3.1.3.4
   H2O + phosphatidate (1-16:0, 2-18:1) -> phosphate + diglyceride (1-16:0, 2-18:1) + 2 H+  (Golgi membrane)
   Genes: LPP1 [YDR503C]
   Evidence: PMID 22345606
   Note: model.S(1640,1053) curated (PR #222)

252. PA phosphatase (1-16:1, 2-16:1), Golgi membrane (r_2362), EC 3.1.3.-, 3.1.3.4
   H2O + phosphatidate (1-16:1, 2-16:1) -> phosphate + diglyceride (1-16:1, 2-16:1) + 2 H+  (Golgi membrane)
   Genes: LPP1 [YDR503C]
   Evidence: PMID 22345606
   Note: model.S(1640,1054) curated (PR #222)

253. PA phosphatase (1-16:1, 2-18:1), Golgi membrane (r_2363), EC 3.1.3.-, 3.1.3.4
   H2O + phosphatidate (1-16:1, 2-18:1) -> phosphate + diglyceride (1-16:1, 2-18:1) + 2 H+  (Golgi membrane)
   Genes: LPP1 [YDR503C]
   Evidence: PMID 22345606
   Note: model.S(1640,1055) curated (PR #222)

254. PA phosphatase (1-18:0, 2-16:1), Golgi membrane (r_2364), EC 3.1.3.-, 3.1.3.4
   H2O + phosphatidate (1-18:0, 2-16:1) -> phosphate + diglyceride (1-18:0, 2-16:1) + 2 H+  (Golgi membrane)
   Genes: LPP1 [YDR503C]
   Evidence: PMID 22345606
   Note: model.S(1640,1056) curated (PR #222)

255. PA phosphatase (1-18:0, 2-18:1), Golgi membrane (r_2365), EC 3.1.3.-, 3.1.3.4
   H2O + phosphatidate (1-18:0, 2-18:1) -> phosphate + diglyceride (1-18:0, 2-18:1) + 2 H+  (Golgi membrane)
   Genes: LPP1 [YDR503C]
   Evidence: PMID 22345606
   Note: model.S(1640,1057) curated (PR #222)

256. PA phosphatase (1-18:1, 2-16:1), Golgi membrane (r_2366), EC 3.1.3.-, 3.1.3.4
   H2O + phosphatidate (1-18:1, 2-16:1) -> phosphate + diglyceride (1-18:1, 2-16:1) + 2 H+  (Golgi membrane)
   Genes: LPP1 [YDR503C]
   Evidence: PMID 22345606
   Note: model.S(1640,1058) curated (PR #222)

257. PA phosphatase (1-18:1, 2-18:1), Golgi membrane (r_2367), EC 3.1.3.-, 3.1.3.4
   H2O + phosphatidate (1-18:1, 2-18:1) -> phosphate + diglyceride (1-18:1, 2-18:1) + 2 H+  (Golgi membrane)
   Genes: LPP1 [YDR503C]
   Evidence: PMID 22345606
   Note: model.S(1640,1059) curated (PR #222)

258. diacylglycerol acyltransferase (1-16:0, 2-16:1, 3-16:0), lipid particle (r_2400), EC 2.3.1.20, 2.3.1.22
   palmitoyl-CoA + diglyceride (1-16:0, 2-16:1) -> CoA + triglyceride (1-16:0, 2-16:1, 3-16:0)  (lipid particle)
   Genes: DGA1 [YOR245C]
   Evidence: PMID 22345606

259. TAG lipase (1-16:0, 2-16:1, 3-16:0), lipid particle (r_3264), EC 3.1.1.-, 3.1.1.3
   triglyceride (1-16:0, 2-16:1, 3-16:0) + H2O -> H+ + palmitate + diglyceride (1-16:0, 2-16:1)  (lipid particle)
   Genes: LDH1 [YBR204C] or TGL4 [YKR089C] or TGL3 [YMR313C] or TGL5 [YOR081C] or ATG15 [YCR068W]
   Evidence: PMID 22345606

260. diacylglycerol acyltransferase (1-16:0, 2-16:1, 3-16:1), lipid particle (r_2408), EC 2.3.1.20, 2.3.1.22
   palmitoleoyl-CoA(4-) + diglyceride (1-16:0, 2-16:1) -> CoA + triglyceride (1-16:0, 2-16:1, 3-16:1)  (lipid particle)
   Genes: DGA1 [YOR245C]
   Evidence: PMID 22345606

261. TAG lipase (1-16:0, 2-16:1, 3-16:1), lipid particle (r_3265), EC 3.1.1.-, 3.1.1.3
   triglyceride (1-16:0, 2-16:1, 3-16:1) + H2O -> H+ + palmitoleate + diglyceride (1-16:0, 2-16:1)  (lipid particle)
   Genes: LDH1 [YBR204C] or TGL4 [YKR089C] or TGL3 [YMR313C] or TGL5 [YOR081C]
   Evidence: PMID 22345606

262. diacylglycerol acyltransferase (1-16:0, 2-16:1, 3-18:0), lipid particle (r_2416), EC 2.3.1.20, 2.3.1.22
   stearoyl-CoA + diglyceride (1-16:0, 2-16:1) -> CoA + triglyceride (1-16:0, 2-16:1, 3-18:0)  (lipid particle)
   Genes: DGA1 [YOR245C]
   Evidence: PMID 22345606

263. TAG lipase (1-16:0, 2-16:1, 3-18:0), lipid particle (r_3266), EC 3.1.1.-, 3.1.1.3
   triglyceride (1-16:0, 2-16:1, 3-18:0) + H2O -> H+ + stearate + diglyceride (1-16:0, 2-16:1)  (lipid particle)
   Genes: LDH1 [YBR204C] or TGL4 [YKR089C] or TGL3 [YMR313C] or TGL5 [YOR081C]
   Evidence: PMID 22345606

264. diacylglycerol acyltransferase (1-16:0, 2-16:1, 3-18:1), lipid particle (r_2424), EC 2.3.1.20, 2.3.1.22
   oleoyl-CoA + diglyceride (1-16:0, 2-16:1) -> CoA + triglyceride (1-16:0, 2-16:1, 3-18:1)  (lipid particle)
   Genes: DGA1 [YOR245C]
   Evidence: PMID 22345606

265. TAG lipase (1-16:0, 2-16:1, 3-18:1), lipid particle (r_3267), EC 3.1.1.-, 3.1.1.3
   triglyceride (1-16:0, 2-16:1, 3-18:1) + H2O -> H+ + oleate + diglyceride (1-16:0, 2-16:1)  (lipid particle)
   Genes: LDH1 [YBR204C] or TGL4 [YKR089C] or TGL3 [YMR313C] or TGL5 [YOR081C]
   Evidence: PMID 22345606

266. DAG lipase (1-16:0, 2-16:1), lipid particle (r_3296), EC 3.1.1.3
   diglyceride (1-16:0, 2-16:1) + H2O -> H+ + palmitoleate + 1-monoglyceride (16:0)  (lipid particle)
   Genes: TGL3 [YMR313C]
   Evidence: PMID 22345606

267. MAG lipase (1-16:0), lipid particle (r_3308), EC 3.1.1.23
   H2O + 1-monoglyceride (16:0) -> H+ + palmitate + glycerol  (lipid particle)
   Genes: YJU3 [YKL094W]
   Evidence: PMID 22345606

268. diacylglycerol acyltransferase (1-16:0, 2-18:1, 3-16:0), lipid particle (r_2401), EC 2.3.1.20, 2.3.1.22
   palmitoyl-CoA + diglyceride (1-16:0, 2-18:1) -> CoA + triglyceride (1-16:0, 2-18:1, 3-16:0)  (lipid particle)
   Genes: DGA1 [YOR245C]
   Evidence: PMID 22345606

269. TAG lipase (1-16:0, 2-18:1, 3-16:0), lipid particle (r_3280), EC 3.1.1.-, 3.1.1.3
   triglyceride (1-16:0, 2-18:1, 3-16:0) + H2O -> H+ + palmitate + diglyceride (1-16:0, 2-18:1)  (lipid particle)
   Genes: LDH1 [YBR204C] or TGL4 [YKR089C] or TGL3 [YMR313C] or TGL5 [YOR081C]
   Evidence: PMID 22345606

270. diacylglycerol acyltransferase (1-16:0, 2-18:1, 3-16:1), lipid particle (r_2409), EC 2.3.1.20, 2.3.1.22
   palmitoleoyl-CoA(4-) + diglyceride (1-16:0, 2-18:1) -> CoA + triglyceride (1-16:0, 2-18:1, 3-16:1)  (lipid particle)
   Genes: DGA1 [YOR245C]
   Evidence: PMID 22345606

271. TAG lipase (1-16:0, 2-18:1, 3-16:1), lipid particle (r_3281), EC 3.1.1.-, 3.1.1.3
   triglyceride (1-16:0, 2-18:1, 3-16:1) + H2O -> H+ + palmitoleate + diglyceride (1-16:0, 2-18:1)  (lipid particle)
   Genes: LDH1 [YBR204C] or TGL4 [YKR089C] or TGL3 [YMR313C] or TGL5 [YOR081C]
   Evidence: PMID 22345606

272. diacylglycerol acyltransferase (1-16:0, 2-18:1, 3-18:0), lipid particle (r_2417), EC 2.3.1.20, 2.3.1.22
   stearoyl-CoA + diglyceride (1-16:0, 2-18:1) -> CoA + triglyceride (1-16:0, 2-18:1, 3-18:0)  (lipid particle)
   Genes: DGA1 [YOR245C]
   Evidence: PMID 22345606

273. TAG lipase (1-16:0, 2-18:1, 3-18:0), lipid particle (r_3282), EC 3.1.1.-, 3.1.1.3
   triglyceride (1-16:0, 2-18:1, 3-18:0) + H2O -> H+ + stearate + diglyceride (1-16:0, 2-18:1)  (lipid particle)
   Genes: LDH1 [YBR204C] or TGL4 [YKR089C] or TGL3 [YMR313C] or TGL5 [YOR081C]
   Evidence: PMID 22345606

274. diacylglycerol acyltransferase (1-16:0, 2-18:1, 3-18:1), lipid particle (r_2425), EC 2.3.1.20, 2.3.1.22
   oleoyl-CoA + diglyceride (1-16:0, 2-18:1) -> CoA + triglyceride (1-16:0, 2-18:1, 3-18:1)  (lipid particle)
   Genes: DGA1 [YOR245C]
   Evidence: PMID 22345606

275. TAG lipase (1-16:0, 2-18:1, 3-18:1), lipid particle (r_3283), EC 3.1.1.-, 3.1.1.3
   triglyceride (1-16:0, 2-18:1, 3-18:1) + H2O -> H+ + oleate + diglyceride (1-16:0, 2-18:1)  (lipid particle)
   Genes: LDH1 [YBR204C] or TGL4 [YKR089C] or TGL3 [YMR313C] or TGL5 [YOR081C]
   Evidence: PMID 22345606

276. DAG lipase (1-16:0, 2-18:1), lipid particle (r_3300), EC 3.1.1.3
   diglyceride (1-16:0, 2-18:1) + H2O -> H+ + oleate + 1-monoglyceride (16:0)  (lipid particle)
   Genes: TGL3 [YMR313C]
   Evidence: PMID 22345606

277. diacylglycerol acyltransferase (1-16:1, 2-16:1, 3-16:0), lipid particle (r_2402), EC 2.3.1.20, 2.3.1.22
   palmitoyl-CoA + diglyceride (1-16:1, 2-16:1) -> CoA + triglyceride (1-16:1, 2-16:1, 3-16:0)  (lipid particle)
   Genes: DGA1 [YOR245C]
   Evidence: PMID 22345606

278. TAG lipase (1-16:1, 2-16:1, 3-16:0), lipid particle (r_3268), EC 3.1.1.-, 3.1.1.3
   triglyceride (1-16:1, 2-16:1, 3-16:0) + H2O -> H+ + palmitate + diglyceride (1-16:1, 2-16:1)  (lipid particle)
   Genes: LDH1 [YBR204C] or TGL4 [YKR089C] or TGL3 [YMR313C] or TGL5 [YOR081C]
   Evidence: PMID 22345606

279. diacylglycerol acyltransferase (1-16:1, 2-16:1, 3-16:1), lipid particle (r_2410), EC 2.3.1.20, 2.3.1.22
   palmitoleoyl-CoA(4-) + diglyceride (1-16:1, 2-16:1) -> CoA + triglyceride (1-16:1, 2-16:1, 3-16:1)  (lipid particle)
   Genes: DGA1 [YOR245C]
   Evidence: PMID 22345606

280. TAG lipase (1-16:1, 2-16:1, 3-16:1), lipid particle (r_3269), EC 3.1.1.-, 3.1.1.3
   triglyceride (1-16:1, 2-16:1, 3-16:1) + H2O -> H+ + palmitoleate + diglyceride (1-16:1, 2-16:1)  (lipid particle)
   Genes: LDH1 [YBR204C] or TGL4 [YKR089C] or TGL3 [YMR313C] or TGL5 [YOR081C]
   Evidence: PMID 22345606

281. diacylglycerol acyltransferase (1-16:1, 2-16:1, 3-18:0), lipid particle (r_2418), EC 2.3.1.20, 2.3.1.22
   stearoyl-CoA + diglyceride (1-16:1, 2-16:1) -> CoA + triglyceride (1-16:1, 2-16:1, 3-18:0)  (lipid particle)
   Genes: DGA1 [YOR245C]
   Evidence: PMID 22345606

282. TAG lipase (1-16:1, 2-16:1, 3-18:0), lipid particle (r_3270), EC 3.1.1.-, 3.1.1.3
   triglyceride (1-16:1, 2-16:1, 3-18:0) + H2O -> H+ + stearate + diglyceride (1-16:1, 2-16:1)  (lipid particle)
   Genes: LDH1 [YBR204C] or TGL4 [YKR089C] or TGL3 [YMR313C] or TGL5 [YOR081C]
   Evidence: PMID 22345606

283. diacylglycerol acyltransferase (1-16:1, 2-16:1, 3-18:1), lipid particle (r_2426), EC 2.3.1.20, 2.3.1.22
   oleoyl-CoA + diglyceride (1-16:1, 2-16:1) -> CoA + triglyceride (1-16:1, 2-16:1, 3-18:1)  (lipid particle)
   Genes: DGA1 [YOR245C]
   Evidence: PMID 22345606

284. TAG lipase (1-16:1, 2-16:1, 3-18:1), lipid particle (r_3271), EC 3.1.1.-, 3.1.1.3
   triglyceride (1-16:1, 2-16:1, 3-18:1) + H2O -> H+ + oleate + diglyceride (1-16:1, 2-16:1)  (lipid particle)
   Genes: LDH1 [YBR204C] or TGL4 [YKR089C] or TGL3 [YMR313C] or TGL5 [YOR081C]
   Evidence: PMID 22345606

285. DAG lipase (1-16:1, 2-16:1), lipid particle (r_3297), EC 3.1.1.3
   diglyceride (1-16:1, 2-16:1) + H2O -> H+ + palmitoleate + 1-monoglyceride (16:1)  (lipid particle)
   Genes: ATG15 [YCR068W] or TGL3 [YMR313C]
   Evidence: PMID 22345606

286. MAG lipase (1-16:1), lipid particle (r_3309), EC 3.1.1.23
   H2O + 1-monoglyceride (16:1) -> H+ + palmitoleate + glycerol  (lipid particle)
   Genes: YJU3 [YKL094W]
   Evidence: PMID 22345606

287. diacylglycerol acyltransferase (1-16:1, 2-18:1, 3-16:0), lipid particle (r_2403), EC 2.3.1.20, 2.3.1.22
   palmitoyl-CoA + diglyceride (1-16:1, 2-18:1) -> CoA + triglyceride (1-16:1, 2-18:1, 3-16:0)  (lipid particle)
   Genes: DGA1 [YOR245C]
   Evidence: PMID 22345606

288. TAG lipase (1-16:1, 2-18:1, 3-16:0), lipid particle (r_3284), EC 3.1.1.-, 3.1.1.3
   triglyceride (1-16:1, 2-18:1, 3-16:0) + H2O -> H+ + palmitate + diglyceride (1-16:1, 2-18:1)  (lipid particle)
   Genes: LDH1 [YBR204C] or TGL4 [YKR089C] or TGL3 [YMR313C] or TGL5 [YOR081C]
   Evidence: PMID 22345606

289. diacylglycerol acyltransferase (1-16:1, 2-18:1, 3-16:1), lipid particle (r_2411), EC 2.3.1.20, 2.3.1.22
   palmitoleoyl-CoA(4-) + diglyceride (1-16:1, 2-18:1) -> CoA + triglyceride (1-16:1, 2-18:1, 3-16:1)  (lipid particle)
   Genes: DGA1 [YOR245C]
   Evidence: PMID 22345606

290. TAG lipase (1-16:1, 2-18:1, 3-16:1), lipid particle (r_3285), EC 3.1.1.-, 3.1.1.3
   triglyceride (1-16:1, 2-18:1, 3-16:1) + H2O -> H+ + palmitoleate + diglyceride (1-16:1, 2-18:1)  (lipid particle)
   Genes: LDH1 [YBR204C] or TGL4 [YKR089C] or TGL3 [YMR313C] or TGL5 [YOR081C]
   Evidence: PMID 22345606

291. diacylglycerol acyltransferase (1-16:1, 2-18:1, 3-18:0), lipid particle (r_2419), EC 2.3.1.20, 2.3.1.22
   stearoyl-CoA + diglyceride (1-16:1, 2-18:1) -> CoA + triglyceride (1-16:1, 2-18:1, 3-18:0)  (lipid particle)
   Genes: DGA1 [YOR245C]
   Evidence: PMID 22345606

292. TAG lipase (1-16:1, 2-18:1, 3-18:0), lipid particle (r_3286), EC 3.1.1.-, 3.1.1.3
   triglyceride (1-16:1, 2-18:1, 3-18:0) + H2O -> H+ + stearate + diglyceride (1-16:1, 2-18:1)  (lipid particle)
   Genes: LDH1 [YBR204C] or TGL4 [YKR089C] or TGL3 [YMR313C] or TGL5 [YOR081C]
   Evidence: PMID 22345606

293. diacylglycerol acyltransferase (1-16:1, 2-18:1, 3-18:1), lipid particle (r_2427), EC 2.3.1.20, 2.3.1.22
   oleoyl-CoA + diglyceride (1-16:1, 2-18:1) -> CoA + triglyceride (1-16:1, 2-18:1, 3-18:1)  (lipid particle)
   Genes: DGA1 [YOR245C]
   Evidence: PMID 22345606

294. TAG lipase (1-16:1, 2-18:1, 3-18:1), lipid particle (r_3287), EC 3.1.1.-, 3.1.1.3
   triglyceride (1-16:1, 2-18:1, 3-18:1) + H2O -> H+ + oleate + diglyceride (1-16:1, 2-18:1)  (lipid particle)
   Genes: LDH1 [YBR204C] or TGL4 [YKR089C] or TGL3 [YMR313C] or TGL5 [YOR081C]
   Evidence: PMID 22345606

295. DAG lipase (1-16:1, 2-18:1), lipid particle (r_3301), EC 3.1.1.3
   diglyceride (1-16:1, 2-18:1) + H2O -> H+ + oleate + 1-monoglyceride (16:1)  (lipid particle)
   Genes: TGL3 [YMR313C]
   Evidence: PMID 22345606

296. diacylglycerol acyltransferase (1-18:0, 2-16:1, 3-16:0), lipid particle (r_2404), EC 2.3.1.20, 2.3.1.22
   palmitoyl-CoA + diglyceride (1-18:0, 2-16:1) -> CoA + triglyceride (1-18:0, 2-16:1, 3-16:0)  (lipid particle)
   Genes: DGA1 [YOR245C]
   Evidence: PMID 22345606

297. TAG lipase (1-18:0, 2-16:1, 3-16:0), lipid particle (r_3272), EC 3.1.1.-, 3.1.1.3
   triglyceride (1-18:0, 2-16:1, 3-16:0) + H2O -> H+ + palmitate + diglyceride (1-18:0, 2-16:1)  (lipid particle)
   Genes: LDH1 [YBR204C] or TGL4 [YKR089C] or TGL3 [YMR313C] or TGL5 [YOR081C]
   Evidence: PMID 22345606

298. diacylglycerol acyltransferase (1-18:0, 2-16:1, 3-16:1), lipid particle (r_2412), EC 2.3.1.20, 2.3.1.22
   palmitoleoyl-CoA(4-) + diglyceride (1-18:0, 2-16:1) -> CoA + triglyceride (1-18:0, 2-16:1, 3-16:1)  (lipid particle)
   Genes: DGA1 [YOR245C]
   Evidence: PMID 22345606

299. TAG lipase (1-18:0, 2-16:1, 3-16:1), lipid particle (r_3273), EC 3.1.1.-, 3.1.1.3
   triglyceride (1-18:0, 2-16:1, 3-16:1) + H2O -> H+ + palmitoleate + diglyceride (1-18:0, 2-16:1)  (lipid particle)
   Genes: LDH1 [YBR204C] or TGL4 [YKR089C] or TGL3 [YMR313C] or TGL5 [YOR081C]
   Evidence: PMID 22345606

300. diacylglycerol acyltransferase (1-18:0, 2-16:1, 3-18:0), lipid particle (r_2420), EC 2.3.1.20, 2.3.1.22
   stearoyl-CoA + diglyceride (1-18:0, 2-16:1) -> CoA + triglyceride (1-18:0, 2-16:1, 3-18:0)  (lipid particle)
   Genes: DGA1 [YOR245C]
   Evidence: PMID 22345606

301. TAG lipase (1-18:0, 2-16:1, 3-18:0), lipid particle (r_3274), EC 3.1.1.-, 3.1.1.3
   triglyceride (1-18:0, 2-16:1, 3-18:0) + H2O -> H+ + stearate + diglyceride (1-18:0, 2-16:1)  (lipid particle)
   Genes: LDH1 [YBR204C] or TGL4 [YKR089C] or TGL3 [YMR313C] or TGL5 [YOR081C]
   Evidence: PMID 22345606

302. diacylglycerol acyltransferase (1-18:0, 2-16:1, 3-18:1), lipid particle (r_2428), EC 2.3.1.20, 2.3.1.22
   oleoyl-CoA + diglyceride (1-18:0, 2-16:1) -> CoA + triglyceride (1-18:0, 2-16:1, 3-18:1)  (lipid particle)
   Genes: DGA1 [YOR245C]
   Evidence: PMID 22345606

303. TAG lipase (1-18:0, 2-16:1, 3-18:1), lipid particle (r_3275), EC 3.1.1.-, 3.1.1.3
   triglyceride (1-18:0, 2-16:1, 3-18:1) + H2O -> H+ + oleate + diglyceride (1-18:0, 2-16:1)  (lipid particle)
   Genes: LDH1 [YBR204C] or TGL4 [YKR089C] or TGL3 [YMR313C] or TGL5 [YOR081C]
   Evidence: PMID 22345606

304. DAG lipase (1-18:0, 2-16:1), lipid particle (r_3298), EC 3.1.1.3
   diglyceride (1-18:0, 2-16:1) + H2O -> H+ + palmitoleate + 1-monoglyceride (18:0)  (lipid particle)
   Genes: TGL3 [YMR313C]
   Evidence: PMID 22345606

305. MAG lipase (1-18:0), lipid particle (r_3310), EC 3.1.1.23
   H2O + 1-monoglyceride (18:0) -> H+ + stearate + glycerol  (lipid particle)
   Genes: YJU3 [YKL094W]
   Evidence: PMID 22345606

306. diacylglycerol acyltransferase (1-18:0, 2-18:1, 3-16:0), lipid particle (r_2405), EC 2.3.1.20, 2.3.1.22
   palmitoyl-CoA + diglyceride (1-18:0, 2-18:1) -> CoA + triglyceride (1-18:0, 2-18:1, 3-16:0)  (lipid particle)
   Genes: DGA1 [YOR245C]
   Evidence: PMID 22345606

307. TAG lipase (1-18:0, 2-18:1, 3-16:0), lipid particle (r_3288), EC 3.1.1.-, 3.1.1.3
   triglyceride (1-18:0, 2-18:1, 3-16:0) + H2O -> H+ + palmitate + diglyceride (1-18:0, 2-18:1)  (lipid particle)
   Genes: LDH1 [YBR204C] or TGL4 [YKR089C] or TGL3 [YMR313C] or TGL5 [YOR081C]
   Evidence: PMID 22345606

308. diacylglycerol acyltransferase (1-18:0, 2-18:1, 3-16:1), lipid particle (r_2413), EC 2.3.1.20, 2.3.1.22
   palmitoleoyl-CoA(4-) + diglyceride (1-18:0, 2-18:1) -> CoA + triglyceride (1-18:0, 2-18:1, 3-16:1)  (lipid particle)
   Genes: DGA1 [YOR245C]
   Evidence: PMID 22345606

309. TAG lipase (1-18:0, 2-18:1, 3-16:1), lipid particle (r_3289), EC 3.1.1.-, 3.1.1.3
   triglyceride (1-18:0, 2-18:1, 3-16:1) + H2O -> H+ + palmitoleate + diglyceride (1-18:0, 2-18:1)  (lipid particle)
   Genes: LDH1 [YBR204C] or TGL4 [YKR089C] or TGL3 [YMR313C] or TGL5 [YOR081C]
   Evidence: PMID 22345606

310. diacylglycerol acyltransferase (1-18:0, 2-18:1, 3-18:0), lipid particle (r_2421), EC 2.3.1.20, 2.3.1.22
   stearoyl-CoA + diglyceride (1-18:0, 2-18:1) -> CoA + triglyceride (1-18:0, 2-18:1, 3-18:0)  (lipid particle)
   Genes: DGA1 [YOR245C]
   Evidence: PMID 22345606

311. TAG lipase (1-18:0, 2-18:1, 3-18:0), lipid particle (r_3290), EC 3.1.1.-, 3.1.1.3
   triglyceride (1-18:0, 2-18:1, 3-18:0) + H2O -> H+ + stearate + diglyceride (1-18:0, 2-18:1)  (lipid particle)
   Genes: LDH1 [YBR204C] or TGL4 [YKR089C] or TGL3 [YMR313C] or TGL5 [YOR081C]
   Evidence: PMID 22345606

312. diacylglycerol acyltransferase (1-18:0, 2-18:1, 3-18:1), lipid particle (r_2429), EC 2.3.1.20, 2.3.1.22
   oleoyl-CoA + diglyceride (1-18:0, 2-18:1) -> CoA + triglyceride (1-18:0, 2-18:1, 3-18:1)  (lipid particle)
   Genes: DGA1 [YOR245C]
   Evidence: PMID 22345606

313. TAG lipase (1-18:0, 2-18:1, 3-18:1), lipid particle (r_3291), EC 3.1.1.-, 3.1.1.3
   triglyceride (1-18:0, 2-18:1, 3-18:1) + H2O -> H+ + oleate + diglyceride (1-18:0, 2-18:1)  (lipid particle)
   Genes: LDH1 [YBR204C] or TGL4 [YKR089C] or TGL3 [YMR313C] or TGL5 [YOR081C]
   Evidence: PMID 22345606

314. DAG lipase (1-18:0, 2-18:1), lipid particle (r_3302), EC 3.1.1.3
   diglyceride (1-18:0, 2-18:1) + H2O -> H+ + oleate + 1-monoglyceride (18:0)  (lipid particle)
   Genes: TGL3 [YMR313C]
   Evidence: PMID 22345606

315. diacylglycerol acyltransferase (1-18:1, 2-16:1, 3-16:0), lipid particle (r_2406), EC 2.3.1.20, 2.3.1.22
   palmitoyl-CoA + diglyceride (1-18:1, 2-16:1) -> CoA + triglyceride (1-18:1, 2-16:1, 3-16:0)  (lipid particle)
   Genes: DGA1 [YOR245C]
   Evidence: PMID 22345606

316. TAG lipase (1-18:1, 2-16:1, 3-16:0), lipid particle (r_3276), EC 3.1.1.-, 3.1.1.3
   triglyceride (1-18:1, 2-16:1, 3-16:0) + H2O -> H+ + palmitate + diglyceride (1-18:1, 2-16:1)  (lipid particle)
   Genes: LDH1 [YBR204C] or TGL4 [YKR089C] or TGL3 [YMR313C] or TGL5 [YOR081C]
   Evidence: PMID 22345606

317. diacylglycerol acyltransferase (1-18:1, 2-16:1, 3-16:1), lipid particle (r_2414), EC 2.3.1.20, 2.3.1.22
   palmitoleoyl-CoA(4-) + diglyceride (1-18:1, 2-16:1) -> CoA + triglyceride (1-18:1, 2-16:1, 3-16:1)  (lipid particle)
   Genes: DGA1 [YOR245C]
   Evidence: PMID 22345606

318. TAG lipase (1-18:1, 2-16:1, 3-16:1), lipid particle (r_3277), EC 3.1.1.-, 3.1.1.3
   triglyceride (1-18:1, 2-16:1, 3-16:1) + H2O -> H+ + palmitoleate + diglyceride (1-18:1, 2-16:1)  (lipid particle)
   Genes: LDH1 [YBR204C] or TGL4 [YKR089C] or TGL3 [YMR313C] or TGL5 [YOR081C]
   Evidence: PMID 22345606

319. diacylglycerol acyltransferase (1-18:1, 2-16:1, 3-18:0), lipid particle (r_2422), EC 2.3.1.20, 2.3.1.22
   stearoyl-CoA + diglyceride (1-18:1, 2-16:1) -> CoA + triglyceride (1-18:1, 2-16:1, 3-18:0)  (lipid particle)
   Genes: DGA1 [YOR245C]
   Evidence: PMID 22345606

320. TAG lipase (1-18:1, 2-16:1, 3-18:0), lipid particle (r_3278), EC 3.1.1.-, 3.1.1.3
   triglyceride (1-18:1, 2-16:1, 3-18:0) + H2O -> H+ + stearate + diglyceride (1-18:1, 2-16:1)  (lipid particle)
   Genes: LDH1 [YBR204C] or TGL4 [YKR089C] or TGL3 [YMR313C] or TGL5 [YOR081C]
   Evidence: PMID 22345606

321. diacylglycerol acyltransferase (1-18:1, 2-16:1, 3-18:1), lipid particle (r_2430), EC 2.3.1.20, 2.3.1.22
   oleoyl-CoA + diglyceride (1-18:1, 2-16:1) -> CoA + triglyceride (1-18:1, 2-16:1, 3-18:1)  (lipid particle)
   Genes: DGA1 [YOR245C]
   Evidence: PMID 22345606

322. TAG lipase (1-18:1, 2-16:1, 3-18:1), lipid particle (r_3279), EC 3.1.1.-, 3.1.1.3
   triglyceride (1-18:1, 2-16:1, 3-18:1) + H2O -> H+ + oleate + diglyceride (1-18:1, 2-16:1)  (lipid particle)
   Genes: LDH1 [YBR204C] or TGL4 [YKR089C] or TGL3 [YMR313C] or TGL5 [YOR081C]
   Evidence: PMID 22345606

323. DAG lipase (1-18:1, 2-16:1), lipid particle (r_3299), EC 3.1.1.3
   diglyceride (1-18:1, 2-16:1) + H2O -> H+ + palmitoleate + 1-monoglyceride (18:1)  (lipid particle)
   Genes: TGL3 [YMR313C]
   Evidence: PMID 22345606

324. MAG lipase (1-18:1), lipid particle (r_3311), EC 3.1.1.23
   H2O + 1-monoglyceride (18:1) -> H+ + oleate + glycerol  (lipid particle)
   Genes: YJU3 [YKL094W]
   Evidence: PMID 22345606

325. diacylglycerol acyltransferase (1-18:1, 2-18:1, 3-16:0), lipid particle (r_2407), EC 2.3.1.20, 2.3.1.22
   palmitoyl-CoA + diglyceride (1-18:1, 2-18:1) -> CoA + triglyceride (1-18:1, 2-18:1, 3-16:0)  (lipid particle)
   Genes: DGA1 [YOR245C]
   Evidence: PMID 22345606

326. TAG lipase (1-18:1, 2-18:1, 3-16:0), lipid particle (r_3292), EC 3.1.1.-, 3.1.1.3
   triglyceride (1-18:1, 2-18:1, 3-16:0) + H2O -> H+ + palmitate + diglyceride (1-18:1, 2-18:1)  (lipid particle)
   Genes: LDH1 [YBR204C] or TGL4 [YKR089C] or TGL3 [YMR313C] or TGL5 [YOR081C]
   Evidence: PMID 22345606

327. diacylglycerol acyltransferase (1-18:1, 2-18:1, 3-16:1), lipid particle (r_2415), EC 2.3.1.20, 2.3.1.22
   palmitoleoyl-CoA(4-) + diglyceride (1-18:1, 2-18:1) -> CoA + triglyceride (1-18:1, 2-18:1, 3-16:1)  (lipid particle)
   Genes: DGA1 [YOR245C]
   Evidence: PMID 22345606

328. TAG lipase (1-18:1, 2-18:1, 3-16:1), lipid particle (r_3293), EC 3.1.1.-, 3.1.1.3
   triglyceride (1-18:1, 2-18:1, 3-16:1) + H2O -> H+ + palmitoleate + diglyceride (1-18:1, 2-18:1)  (lipid particle)
   Genes: LDH1 [YBR204C] or TGL4 [YKR089C] or TGL3 [YMR313C] or TGL5 [YOR081C]
   Evidence: PMID 22345606

329. diacylglycerol acyltransferase (1-18:1, 2-18:1, 3-18:0), lipid particle (r_2423), EC 2.3.1.20, 2.3.1.22
   stearoyl-CoA + diglyceride (1-18:1, 2-18:1) -> CoA + triglyceride (1-18:1, 2-18:1, 3-18:0)  (lipid particle)
   Genes: DGA1 [YOR245C]
   Evidence: PMID 22345606

330. TAG lipase (1-18:1, 2-18:1, 3-18:0), lipid particle (r_3294), EC 3.1.1.-, 3.1.1.3
   triglyceride (1-18:1, 2-18:1, 3-18:0) + H2O -> H+ + stearate + diglyceride (1-18:1, 2-18:1)  (lipid particle)
   Genes: LDH1 [YBR204C] or TGL4 [YKR089C] or TGL3 [YMR313C] or TGL5 [YOR081C]
   Evidence: PMID 22345606

331. diacylglycerol acyltransferase (1-18:1, 2-18:1, 3-18:1), lipid particle (r_2431), EC 2.3.1.20, 2.3.1.22
   oleoyl-CoA + diglyceride (1-18:1, 2-18:1) -> CoA + triglyceride (1-18:1, 2-18:1, 3-18:1)  (lipid particle)
   Genes: DGA1 [YOR245C]
   Evidence: PMID 22345606

332. TAG lipase (1-18:1, 2-18:1, 3-18:1), lipid particle (r_3295), EC 3.1.1.-, 3.1.1.3
   triglyceride (1-18:1, 2-18:1, 3-18:1) + H2O -> H+ + oleate + diglyceride (1-18:1, 2-18:1)  (lipid particle)
   Genes: LDH1 [YBR204C] or TGL4 [YKR089C] or TGL3 [YMR313C] or TGL5 [YOR081C]
   Evidence: PMID 22345606

333. DAG lipase (1-18:1, 2-18:1), lipid particle (r_3303), EC 3.1.1.3
   diglyceride (1-18:1, 2-18:1) + H2O -> H+ + oleate + 1-monoglyceride (18:1)  (lipid particle)
   Genes: TGL3 [YMR313C]
   Evidence: PMID 22345606

334. DGPP phosphatase (1-16:0, 2-16:1), vacuolar membrane (r_3224), EC 3.1.3.4, 3.1.3.81
   H2O + 1,2-diacylglycerol 3-diphosphate (1-16:0, 2-16:1) -> phosphatidate (1-16:0, 2-16:1) + phosphate + 2 H+  (vacuolar membrane)
   Genes: DPP1 [YDR284C]
   Evidence: PMID 22345606
   Note: model.S(1658,1898) curated (PR #222)

335. PA kinase (1-16:0, 2-16:1), vacuolar membrane (r_3340)
   phosphatidate (1-16:0, 2-16:1) + H+ + ATP <-> ADP + 1,2-diacylglycerol 3-diphosphate (1-16:0, 2-16:1)  (vacuolar membrane)
   Note: model.S(1658,2942) curated (PR #222)

336. DGPP phosphatase (1-16:1, 2-16:1), vacuolar membrane (r_3225), EC 3.1.3.4, 3.1.3.81
   H2O + 1,2-diacylglycerol 3-diphosphate (1-16:1, 2-16:1) -> phosphate + phosphatidate (1-16:1, 2-16:1) + 2 H+  (vacuolar membrane)
   Genes: DPP1 [YDR284C]
   Evidence: PMID 22345606
   Note: model.S(1658,1899) curated (PR #222)

337. PA kinase (1-16:1, 2-16:1), vacuolar membrane (r_3341)
   phosphatidate (1-16:1, 2-16:1) + H+ + ATP <-> ADP + 1,2-diacylglycerol 3-diphosphate (1-16:1, 2-16:1)  (vacuolar membrane)
   Note: model.S(1658,2943) curated (PR #222)

338. DGPP phosphatase (1-18:0, 2-16:1), vacuolar membrane (r_3226), EC 3.1.3.4, 3.1.3.81
   H2O + 1,2-diacylglycerol 3-diphosphate (1-18:0, 2-16:1) -> phosphate + phosphatidate (1-18:0, 2-16:1) + 2 H+  (vacuolar membrane)
   Genes: DPP1 [YDR284C]
   Evidence: PMID 22345606
   Note: model.S(1658,1900) curated (PR #222)

339. PA kinase (1-18:0, 2-16:1), vacuolar membrane (r_3342)
   phosphatidate (1-18:0, 2-16:1) + H+ + ATP <-> ADP + 1,2-diacylglycerol 3-diphosphate (1-18:0, 2-16:1)  (vacuolar membrane)
   Note: model.S(1658,2944) curated (PR #222)

340. DGPP phosphatase (1-18:1, 2-16:1), vacuolar membrane (r_3227), EC 3.1.3.4, 3.1.3.81
   H2O + 1,2-diacylglycerol 3-diphosphate (1-18:1, 2-16:1) -> phosphate + phosphatidate (1-18:1, 2-16:1) + 2 H+  (vacuolar membrane)
   Genes: DPP1 [YDR284C]
   Evidence: PMID 22345606
   Note: model.S(1658,1901) curated (PR #222)

341. PA kinase (1-18:1, 2-16:1), vacuolar membrane (r_3343)
   phosphatidate (1-18:1, 2-16:1) + H+ + ATP <-> ADP + 1,2-diacylglycerol 3-diphosphate (1-18:1, 2-16:1)  (vacuolar membrane)
   Note: model.S(1658,2945) curated (PR #222)

342. DGPP phosphatase (1-16:0, 2-18:1), vacuolar membrane (r_3228), EC 3.1.3.4, 3.1.3.81
   H2O + 1,2-diacylglycerol 3-diphosphate (1-16:0, 2-18:1) -> phosphate + phosphatidate (1-16:0, 2-18:1) + 2 H+  (vacuolar membrane)
   Genes: DPP1 [YDR284C]
   Evidence: PMID 22345606
   Note: model.S(1658,1902) curated (PR #222)

343. PA kinase (1-16:0, 2-18:1), vacuolar membrane (r_3344)
   phosphatidate (1-16:0, 2-18:1) + H+ + ATP <-> ADP + 1,2-diacylglycerol 3-diphosphate (1-16:0, 2-18:1)  (vacuolar membrane)
   Note: model.S(1658,2946) curated (PR #222)

344. DGPP phosphatase (1-16:1, 2-18:1), vacuolar membrane (r_3229), EC 3.1.3.4, 3.1.3.81
   H2O + 1,2-diacylglycerol 3-diphosphate (1-16:1, 2-18:1) -> phosphate + phosphatidate (1-16:1, 2-18:1) + 2 H+  (vacuolar membrane)
   Genes: DPP1 [YDR284C]
   Evidence: PMID 22345606
   Note: model.S(1658,1903) curated (PR #222)

345. PA kinase (1-16:1, 2-18:1), vacuolar membrane (r_3345)
   phosphatidate (1-16:1, 2-18:1) + H+ + ATP <-> ADP + 1,2-diacylglycerol 3-diphosphate (1-16:1, 2-18:1)  (vacuolar membrane)
   Note: model.S(1658,2947) curated (PR #222)

346. DGPP phosphatase (1-18:0, 2-18:1), vacuolar membrane (r_3230), EC 3.1.3.4, 3.1.3.81
   H2O + 1,2-diacylglycerol 3-diphosphate (1-18:0, 2-18:1) -> phosphate + phosphatidate (1-18:0, 2-18:1) + 2 H+  (vacuolar membrane)
   Genes: DPP1 [YDR284C]
   Evidence: PMID 22345606
   Note: model.S(1658,1904) curated (PR #222)

347. PA kinase (1-18:0, 2-18:1), vacuolar membrane (r_3346)
   phosphatidate (1-18:0, 2-18:1) + H+ + ATP <-> ADP + 1,2-diacylglycerol 3-diphosphate (1-18:0, 2-18:1)  (vacuolar membrane)
   Note: model.S(1658,2948) curated (PR #222)

348. DGPP phosphatase (1-18:1, 2-18:1), vacuolar membrane (r_3231), EC 3.1.3.4, 3.1.3.81
   H2O + 1,2-diacylglycerol 3-diphosphate (1-18:1, 2-18:1) -> phosphate + phosphatidate (1-18:1, 2-18:1) + 2 H+  (vacuolar membrane)
   Genes: DPP1 [YDR284C]
   Evidence: PMID 22345606
   Note: model.S(1658,1905) curated (PR #222)

349. PA kinase (1-18:1, 2-18:1), vacuolar membrane (r_3347)
   phosphatidate (1-18:1, 2-18:1) + H+ + ATP <-> ADP + 1,2-diacylglycerol 3-diphosphate (1-18:1, 2-18:1)  (vacuolar membrane)
   Note: model.S(1658,2949) curated (PR #222)

350. DGPP phosphatase (1-16:0, 2-16:1), Golgi membrane (r_3232), EC 3.1.3.-, 3.1.3.4
   H2O + 1,2-diacylglycerol 3-diphosphate (1-16:0, 2-16:1) -> phosphatidate (1-16:0, 2-16:1) + phosphate + 2 H+  (Golgi membrane)
   Genes: LPP1 [YDR503C]
   Evidence: PMID 22345606
   Note: model.S(1640,1906) curated (PR #222)

351. PA kinase (1-16:0, 2-16:1), Golgi membrane (r_3332)
   phosphatidate (1-16:0, 2-16:1) + H+ + ATP <-> ADP + 1,2-diacylglycerol 3-diphosphate (1-16:0, 2-16:1)  (Golgi membrane)
   Note: model.S(1640,2934) curated (PR #222)

352. DGPP phosphatase (1-16:1, 2-16:1), Golgi membrane (r_3233), EC 3.1.3.-, 3.1.3.4
   H2O + 1,2-diacylglycerol 3-diphosphate (1-16:1, 2-16:1) -> phosphate + phosphatidate (1-16:1, 2-16:1) + 2 H+  (Golgi membrane)
   Genes: LPP1 [YDR503C]
   Evidence: PMID 22345606
   Note: model.S(1640,1907) curated (PR #222)

353. PA kinase (1-16:1, 2-16:1), Golgi membrane (r_3333)
   phosphatidate (1-16:1, 2-16:1) + H+ + ATP <-> ADP + 1,2-diacylglycerol 3-diphosphate (1-16:1, 2-16:1)  (Golgi membrane)
   Note: model.S(1640,2935) curated (PR #222)

354. DGPP phosphatase (1-18:0, 2-16:1), Golgi membrane (r_3234), EC 3.1.3.-, 3.1.3.4
   H2O + 1,2-diacylglycerol 3-diphosphate (1-18:0, 2-16:1) -> phosphate + phosphatidate (1-18:0, 2-16:1) + 2 H+  (Golgi membrane)
   Genes: LPP1 [YDR503C]
   Evidence: PMID 22345606
   Note: model.S(1640,1908) curated (PR #222)

355. PA kinase (1-18:0, 2-16:1), Golgi membrane (r_3334)
   phosphatidate (1-18:0, 2-16:1) + H+ + ATP <-> ADP + 1,2-diacylglycerol 3-diphosphate (1-18:0, 2-16:1)  (Golgi membrane)
   Note: model.S(1640,2936) curated (PR #222)

356. DGPP phosphatase (1-18:1, 2-16:1), Golgi membrane (r_3235), EC 3.1.3.-, 3.1.3.4
   H2O + 1,2-diacylglycerol 3-diphosphate (1-18:1, 2-16:1) -> phosphate + phosphatidate (1-18:1, 2-16:1) + 2 H+  (Golgi membrane)
   Genes: LPP1 [YDR503C]
   Evidence: PMID 22345606
   Note: model.S(1640,1909) curated (PR #222)

357. PA kinase (1-18:1, 2-16:1), Golgi membrane (r_3335)
   phosphatidate (1-18:1, 2-16:1) + H+ + ATP <-> ADP + 1,2-diacylglycerol 3-diphosphate (1-18:1, 2-16:1)  (Golgi membrane)
   Note: model.S(1640,2937) curated (PR #222)

358. DGPP phosphatase (1-16:0, 2-18:1), Golgi membrane (r_3236), EC 3.1.3.-, 3.1.3.4
   H2O + 1,2-diacylglycerol 3-diphosphate (1-16:0, 2-18:1) -> phosphate + phosphatidate (1-16:0, 2-18:1) + 2 H+  (Golgi membrane)
   Genes: LPP1 [YDR503C]
   Evidence: PMID 22345606
   Note: model.S(1640,1910) curated (PR #222)

359. PA kinase (1-16:0, 2-18:1), Golgi membrane (r_3336)
   phosphatidate (1-16:0, 2-18:1) + H+ + ATP <-> ADP + 1,2-diacylglycerol 3-diphosphate (1-16:0, 2-18:1)  (Golgi membrane)
   Note: model.S(1640,2938) curated (PR #222)

360. DGPP phosphatase (1-16:1, 2-18:1), Golgi membrane (r_3237), EC 3.1.3.-, 3.1.3.4
   H2O + 1,2-diacylglycerol 3-diphosphate (1-16:1, 2-18:1) -> phosphate + phosphatidate (1-16:1, 2-18:1) + 2 H+  (Golgi membrane)
   Genes: LPP1 [YDR503C]
   Evidence: PMID 22345606
   Note: model.S(1640,1911) curated (PR #222)

361. PA kinase (1-16:1, 2-18:1), Golgi membrane (r_3337)
   phosphatidate (1-16:1, 2-18:1) + H+ + ATP <-> ADP + 1,2-diacylglycerol 3-diphosphate (1-16:1, 2-18:1)  (Golgi membrane)
   Note: model.S(1640,2939) curated (PR #222)

362. DGPP phosphatase (1-18:0, 2-18:1), Golgi membrane (r_3238), EC 3.1.3.-, 3.1.3.4
   H2O + 1,2-diacylglycerol 3-diphosphate (1-18:0, 2-18:1) -> phosphate + phosphatidate (1-18:0, 2-18:1) + 2 H+  (Golgi membrane)
   Genes: LPP1 [YDR503C]
   Evidence: PMID 22345606
   Note: model.S(1640,1912) curated (PR #222)

363. PA kinase (1-18:0, 2-18:1), Golgi membrane (r_3338)
   phosphatidate (1-18:0, 2-18:1) + H+ + ATP <-> ADP + 1,2-diacylglycerol 3-diphosphate (1-18:0, 2-18:1)  (Golgi membrane)
   Note: model.S(1640,2940) curated (PR #222)

364. DGPP phosphatase (1-18:1, 2-18:1), Golgi membrane (r_3239), EC 3.1.3.-, 3.1.3.4
   H2O + 1,2-diacylglycerol 3-diphosphate (1-18:1, 2-18:1) -> phosphate + phosphatidate (1-18:1, 2-18:1) + 2 H+  (Golgi membrane)
   Genes: LPP1 [YDR503C]
   Evidence: PMID 22345606
   Note: model.S(1640,1913) curated (PR #222)

365. PA kinase (1-18:1, 2-18:1), Golgi membrane (r_3339)
   phosphatidate (1-18:1, 2-18:1) + H+ + ATP <-> ADP + 1,2-diacylglycerol 3-diphosphate (1-18:1, 2-18:1)  (Golgi membrane)
   Note: model.S(1640,2941) curated (PR #222)